Pathway: Exopolysaccharide biosynthesis - Polaribacter sp. BM10
KEGG pathway pola00543
Organism: Polaribacter sp. BM10 (Prokaryotes > Bacteria > Bacteroidota > Polaribacter)
The steps and any description are KEGG's general ones. This genome's genes are matched to them by orthology.
Class: Metabolism > Glycan biosynthesis and metabolism

Extracellular polysaccharides or exopolysaccharides (EPS) are diverse macromolecules synthesized by microorganisms and secreted into the surrounding environment. Major parts of biofilms for bacterial communities are formed by exopolysaccharides, such as colonic acid, alginate, Psl polysaccharide, poly-N-acetyl-glucosamine and vibrio polysaccharide. Other examples of EPSs include amylovoran and stewartan in plant-pathogenic bacteria, as well as industrially used xanthan.

## Genes
BXQ17_09120: hypothetical protein [K03208]
BXQ17_09125: colanic acid biosynthesis acetyltransferase WcaF [K03818; EC 2.3.1.-]
BXQ17_13990: hypothetical protein [K02851; EC 2.7.8.33, 2.7.8.35]
BXQ17_03865: hypothetical protein [K00640; EC 2.3.1.30]
BXQ17_13095: serine acetyltransferase [K00640; EC 2.3.1.30]
